Path2Models BMID000000140354: Pentose and glucuronate interconversions
Organism: Streptomyces cattleya (strain ATCC 35852 / DSM 46488 / JCM 4925 / NBRC 14057 / NRRL 8057)
10 reactions and 16 genes.
The model assigns no subsystems; reactions are grouped by the KEGG pathway of their KEGG reaction, so a group may be only a fragment of its pathway. Arrows are two-way because the pipeline did not curate directions.

reaction | equation | compartment | EC | gene rule | PMID
MNXR4653_i: D-Ribulose-5-phosphate 3-epimerase | D-xylulose 5-phosphate(2-) <-> D-ribulose 5-phosphate(2-) | intracellular | 5.1.3.1 | SCAT_5354 or MetaCyc_GJCM_5402_MONOMER | -
MNXR35612_i: ATP:D-ribulose 5-phosphotransferase | H(+) + D-ribulose 5-phosphate(2-) + ADP <-> ATP + D-Ribulose | intracellular | 2.7.1.16, 2.7.1.47 | SCAT_p1153 | -
MNXR765_i: L-Arabinose aldose-ketose-isomerase | L-arabinopyranose <-> L-Ribulose | intracellular | 5.3.1.4 | SCAT_p1155 | -
MNXR4587_i: ATP:L-ribulose 5-phosphotransferase | H(+) + ADP + L-ribulose 5-phosphate(2-) <-> L-Ribulose + ATP | intracellular | 2.7.1.16 | SCAT_p1153 | -
MNXR4588_i: L-ribulose-5-phosphate 4-epimerase | D-xylulose 5-phosphate(2-) <-> L-ribulose 5-phosphate(2-) | intracellular | 5.1.3.4 | SCAT_p1154 or MetaCyc_GJCM_7023_MONOMER | -
MNXR35620_i: ATP:D-xylulose 5-phosphotransferase | H(+) + D-xylulose 5-phosphate(2-) + ADP <-> ATP + D-Xylulose | intracellular | 2.7.1.17 | SCAT_0096 or SCAT_1531 | -
MNXR32596_i: D-xylose aldose-ketose-isomerase | D-xylose <-> D-Xylulose | intracellular | 5.3.1.5 | SCAT_0095 | -
MNXR37123_i: UTP:alpha-D-glucose-1-phosphate uridylyltransferase | H(+) + diphosphate(3-) + UDP-D-glucose(2-) <-> H(+) + UTP (3-) + alpha-D-glucose 1-phosphate(2-) | intracellular | 2.7.7.9 | SCAT_2195 or MetaCyc_GJCM_2206_MONOMER or MetaCyc_GJCM_5844_MONOMER | -
MNXR24865_i: UDP-glucose:NAD+ 6-oxidoreductase | H2O + UDP-D-glucose(2-) + 2 NAD(+) <-> 3 H(+) + 2 NADH(2-) + UDP-alpha-D-glucuronate(3-) | intracellular | 1.1.1.22 | SCAT_2067 or MetaCyc_GJCM_7338_MONOMER or MetaCyc_GJCM_2075_MONOMER or MetaCyc_GJCM_3698_MONOMER | -
MNXR5727_i: 2,5-dioxopentanoate:NADP+ 5-oxidoreductase | H2O + NADP(+) + 2,5-dioxopentanoate <-> 2 H(+) + 2-oxoglutarate + NADPH | intracellular | 1.2.1.-, 1.2.1.26, 1.2.1.3 | - | -

Genes: SCAT_5354, MetaCyc_GJCM_5402_MONOMER, SCAT_p1155, SCAT_p1153, SCAT_p1154, MetaCyc_GJCM_7023_MONOMER, SCAT_0096, SCAT_1531, SCAT_0095, SCAT_2195, MetaCyc_GJCM_2206_MONOMER, MetaCyc_GJCM_5844_MONOMER, SCAT_2067, MetaCyc_GJCM_7338_MONOMER, MetaCyc_GJCM_2075_MONOMER, MetaCyc_GJCM_3698_MONOMER